Transport [p, m] in Saccharomyces cerevisiae S288C
Subsystem of Model Exported from COBRA Toolbox (hongzhonglu/yeast_GEM_multi_omics_analysis), a genome-scale metabolic model of Saccharomyces cerevisiae S288C. It holds 5 reactions.

reaction | equation | compartment | EC | gene rule | PMID
propionyl-CoA transport, mitochondrial | propionyl-CoA (s_4252) <=> propionyl-CoA (s_1382) | cytoplasm | - | - | -
butyryl-CoA transport, mitochondrial | butanoyl-CoA (s_2884) <=> butanoyl-CoA (s_4215) | cytoplasm | - | - | -
hexanoyl-CoA transport, mitochondrial | hexanoyl-CoA (s_2885) <=> hexanoyl-CoA (s_4211) | cytoplasm | - | - | -
octanoyl-CoA transport, mitochondrial | octanoyl-CoA (s_1258) <=> octanoyl-CoA (s_4213) | cytoplasm | - | - | -
decanoyl-CoA transport, mitochondrial | decanoyl-CoA (s_0605) <=> decanoyl-CoA (s_4219) | cytoplasm | - | - | -